Exchange and demand reactions in Phoenicibacter congonensis
Subsystem of 1944646.3 (emmamglass/ProbioticsAndWomensHealth), a genome-scale metabolic model of Phoenicibacter congonensis. It holds 52 reactions.

Boundary reactions, extracellular, both ways: D-Fructose; Co2+; Pyridoxol; Na+; PAN; Citrulline; L-Glutamate; Riboflavin; Ca2+; Fe2+; Orotate; L-Tyrosine; Thiamin; L-Phenylalanine; Oxaloacetate; Citrate; L-Proline; Tetrathionate; Nicotinamide; L-Valine; L-Cysteine; Mn2+; Adenosine; K+; L-Methionine; Mg; Phosphate; L-Leucine; Deoxyguanosine; L-Tryptophan; BIOT; Fumarate; Folate; Cl-; H2O; H+; Sulfite; methymenaquinol 7; D-mannose-6-phosphate; L-Alanine; L-Arginine; L-Asparagine; L-Aspartate; L-Glutamine; Glycine; L-Histidine; L-Isoleucine; L-Lysine; L-Serine; L-Threonine; D-Glucose.

Boundary reactions, cytosol, leaves the system: Biomass.